AGORA2 Streptococcus agalactiae BSU253: Squalene and cholesterol synthesis
Organism: Streptococcus agalactiae BSU253
7 reactions and 14 genes.

- Farnesyl diphosphate <=> alpha-Farnesene + Diphosphate in the cytosol. (2E,6E)-farnesyl-diphosphate diphosphate-lyase(alpha-farnesene-forming), encoded by SAG0098_RS118910 or WP_001269901.1.
- 2 H+ + Hydroxymethylglutaryl-CoA + 2 NADH => CoA + (R)-mevalonate + 2 NAD+ in the cytosol. Hydroxymethylglutaryl CoA reductase (ir) (EC 1.1.1.88), encoded by SAG0098_RS116055. MetaNetX MNXR14942.
- ATP + (R)-mevalonate => (R)-5-phosphonatomevalonate(3-) + ADP + H+ in the cytosol. Mevalonate Kinase (ATP) Cytosol, encoded by (SAG0098_RS116100 or WP_000659719.1) or (SAG0098_RS110135 or WP_000164268.1). MetaNetX MNXR3507.
- (R)-5-phosphonatomevalonate(3-) + ATP => (R)-5-Diphosphomevalonate + ADP in the cytosol. Phosphomevalonate Kinase, Cytosol, encoded by SAG0098_RS116090 or WP_000241520.1. MetaNetX MNXR69766.
- (R)-5-Diphosphomevalonate + ATP => ADP + CO2 + Isopentenyl diphosphate + phosphate in the cytosol. Diphosphomevalonate Decarboxylase, Cytosol, encoded by WP_000348826.1 or SAG0098_RS116095. MetaNetX MNXR68753.
- Isopentenyl diphosphate <=> Dimethylallyl diphosphate in the cytosol. Isopentenyl-Diphosphate D-Isomerase (EC 5.3.3.2), encoded by SAG0098_RS116085. Rhea 23287; KEGG R01123; MetaNetX MNXR100796.
- CoA + H+ + Hydroxymethylglutaryl-CoA <=> Acetoacetyl-CoA + Acetyl-CoA + H2O in the cytosol. Hydroxymethylglutaryl CoA synthase (EC 2.3.3.10), encoded by SAG0098_RS116050 or WP_001244949.1. MetaNetX MNXR100660.

Genes: WP_000348826.1, SAG0098_RS116095, SAG0098_RS118910, WP_001269901.1, SAG0098_RS116055, SAG0098_RS116050, WP_001244949.1, SAG0098_RS116085, SAG0098_RS116100, WP_000659719.1, SAG0098_RS110135, WP_000164268.1, SAG0098_RS116090, WP_000241520.1